Stanieria-Cyanosphaera (paromita98/RECONSTRUCTION-OF-GENOME-SCALE-METABOLIC-MODEL): TCA cycle VI (Helicobacter)
Organism: Stanieria cyanosphaera
26 reactions and 7 genes.

- O2 + L-Malate → H2O2 + Oxaloacetate in the cytosol. (S)-Malate:oxygen oxidoreductase (EC 1.1.5.4, 1.1.3.3), encoded by NC_019748_1_4227751_4229052.
- H2O + Acetyl-CoA + Oxaloacetate → H+ + CoA + Citrate in the cytosol. acetyl-CoA:oxaloacetate C-acetyltransferase (thioester-hydrolysing) (EC 2.3.3.3, 2.3.3.16, 2.3.3.1, 4.1.3.7), encoded by NC_019748_1_1416239_1415154.
- Citrate ⇌ Isocitrate in the cytosol. citrate hydroxymutase (EC 4.2.1.3, 4.2.1.4), encoded by NC_019748_1_3231240_3233834.
- NADP + Isocitrate → CO2 + 2-Oxoglutarate + NADPH in the cytosol. Isocitrate:NADP+ oxidoreductase (decarboxylating) (EC 1.1.1.42), encoded by NC_019748_1_4218202_4216796.
- NADP + Isocitrate ⇌ H+ + NADPH + Oxalosuccinate in the cytosol. Isocitrate:NADP+ oxidoreductase (decarboxylating) (EC 1.1.1.42), encoded by NC_019748_1_4218202_4216796.
- H+ + Oxalosuccinate → CO2 + 2-Oxoglutarate in the cytosol. oxalosuccinate carboxy-lyase (2-oxoglutarate-forming) (EC 1.1.1.42), encoded by NC_019748_1_4218202_4216796.
- NADP + D-threo-Isocitric acid ⇌ H+ + NADPH + Oxalosuccinate in the cytosol. Isocitrate:NADP+ oxidoreductase (EC 1.1.1.42), encoded by NC_019748_1_4218202_4216796.
- NADP + D-erythro-Isocitric acid ⇌ H+ + NADPH + Oxalosuccinate in the cytosol. Isocitrate:NADP+ oxidoreductase (EC 1.1.1.42), encoded by NC_019748_1_4218202_4216796.
- Isocitrate ⇌ H2O + cis-Aconitate in the cytosol. isocitrate hydro-lyase (cis-aconitate-forming) (EC 4.2.1.3, 4.2.1.4), encoded by NC_019748_1_3231240_3233834.
- Citrate ⇌ H2O + cis-Aconitate in the cytosol. citrate hydro-lyase (cis-aconitate-forming) (EC 4.2.1.3, 4.2.1.4), encoded by NC_019748_1_3231240_3233834.
- D-threo-Isocitric acid ⇌ H2O + cis-Aconitate in the cytosol. isocitrate hydro-lyase (cis-aconitate-forming) (EC 4.2.1.3, 4.2.1.4), encoded by NC_019748_1_3231240_3233834.
- D-erythro-Isocitric acid ⇌ H2O + cis-Aconitate in the cytosol. isocitrate hydro-lyase (cis-aconitate-forming) (EC 4.2.1.3, 4.2.1.4), encoded by NC_019748_1_3231240_3233834.
- Citrate ⇌ D-threo-Isocitric acid in the cytosol. citrate hydroxymutase (EC 4.2.1.3, 4.2.1.4), encoded by NC_019748_1_3231240_3233834.
- NADP + D-threo-Isocitric acid → CO2 + 2-Oxoglutarate + NADPH in the cytosol. Isocitrate:NADP+ oxidoreductase (decarboxylating) (EC 1.1.1.42), encoded by NC_019748_1_4218202_4216796.
- Citrate ⇌ D-erythro-Isocitric acid in the cytosol. citrate hydroxymutase (EC 4.2.1.3, 4.2.1.4), encoded by NC_019748_1_3231240_3233834.
- NADP + D-erythro-Isocitric acid → CO2 + 2-Oxoglutarate + NADPH in the cytosol. Isocitrate:NADP+ oxidoreductase (decarboxylating) (EC 1.1.1.42), encoded by NC_019748_1_4218202_4216796.
- L-Malate ⇌ H2O + Fumarate in the cytosol. (S)-malate hydro-lyase (fumarate-forming) (EC 4.2.1.2), encoded by NC_019748_1_273229_274602.
- Fumarate + Menaquinol 8 → Succinate + Menaquinone 8 in the cytosol. fumarate reductase (EC 1.3.5.1), encoded by NC_019748_1_1570805_1570092 and NC_019748_1_2134632_2136218.
- Succinate + Ubiquinone-8 → Fumarate + Ubiquinol-8 in the cytosol. fumarate reductase complex (i.e. FRD, involved in anaerobic respiration, repressed in aerobic respiration) (EC 1.3.5.1), encoded by NC_019748_1_2134632_2136218.
- Fumarate + 2-Demethylmenaquinol 8 → Succinate + 2-Demethylmenaquinone 8 in the cytosol. fumarate reductase (EC 1.3.5.1), encoded by NC_019748_1_1570805_1570092 and NC_019748_1_2134632_2136218.
- Succinate + Ubiquinone-6 → Fumarate + Ubiquinol-6 in the cytosol. Succinic dehydrogenase (EC 1.3.5.1), encoded by NC_019748_1_2134632_2136218.
- Fumarate [cytosol] + mql7 [extracellular space] ⇌ Succinate [cytosol] + Menaquinone 7 [extracellular space]. succinate dehydrogenase (menaquinol 7:0 proton) (EC 1.3.5.1), encoded by NC_019748_1_1570805_1570092 and NC_019748_1_2134632_2136218.
- Fumarate [cytosol] + methymenaquinol 7 [extracellular space] → Succinate [cytosol] + methylmenaquinone 7 [extracellular space]. succinate dehydrogenase (methylmenaquinol 7: 0proton) (EC 1.3.5.1), encoded by NC_019748_1_1570805_1570092 and NC_019748_1_2134632_2136218.
- L-Malate + Menaquinone 8 → Oxaloacetate + Menaquinol 8 in the cytosol. Malate dehydrogenase (menaquinone 8 as acceptor) (EC 1.1.5.4, 1.1.3.3), encoded by NC_019748_1_4227751_4229052.
- L-Malate + Ubiquinone-8 → Oxaloacetate + Ubiquinol-8 in the cytosol. FAD-dependent malate dehydrogenase (EC 1.1.5.4, 1.1.3.3), encoded by NC_019748_1_4227751_4229052.
- L-Malate + Menaquinone6 → Oxaloacetate + Menaquinol6 in the cytosol. MDH4 (EC 1.1.5.4, 1.1.3.3), encoded by NC_019748_1_4227751_4229052.

Genes: NC_019748_1_4218202_4216796, NC_019748_1_1416239_1415154, NC_019748_1_4227751_4229052, NC_019748_1_273229_274602, NC_019748_1_3231240_3233834, NC_019748_1_1570805_1570092, NC_019748_1_2134632_2136218